One subsystem of AGORA2 Escherichia coli 3 2303, a genome-scale metabolic model of Escherichia coli 3 2303, version 2.01: 23 reactions and 22 genes.

1. Carbamoyl-Phosphate Synthase (Glutamine-Hydrolysing), EC 6.3.5.5
   2 ATP + L-glutamine + H2O + Bicarbonate => 2 ADP + Carbamoyl phosphate + L-glutamate + 2 H+ + phosphate  (cytosol)
   Genes: 869691.4.2862_1.peg or 869691.4.2863_4.peg

2. aspartate carbamoyltransferase, EC 2.1.3.2
   L-aspartate + Carbamoyl phosphate => N-Carbamoyl-L-aspartate + H+ + phosphate  (cytosol)
   Genes: 869691.4.3826_5.peg

3. Dihydroorotase, EC 3.5.2.3
   (S)-dihydroorotate + H2O <=> N-Carbamoyl-L-aspartate + H+  (cytosol)
   Genes: 869691.4.3611_6.peg

4. CTP Synthase (Glutamine), EC 6.3.4.2
   ATP + L-glutamine + H2O + UTP => ADP + CTP + L-glutamate + 2 H+ + phosphate  (cytosol)
   Genes: 869691.4.2120_19.peg

5. dihydoorotic acid dehydrogenase (quinone8), EC 1.3.5.2
   (S)-dihydroorotate + Ubiquinone-8 => Orotate + Ubiquinol-8  (cytosol)
   Genes: 869691.4.1320_12.peg

6. Orotidine-5-phosphate pyrophosphate phosphoribosyltransferase, EC 2.4.2.10
   Orotate + 5-Phospho-alpha-D-ribose 1-diphosphate => Orotidine 5-phosphate + Diphosphate  (cytosol)
   Genes: 869691.4.4229_13.peg

7. Orotidine-5-Phosphate Decarboxylase, EC 4.1.1.23
   H+ + Orotidine 5-phosphate => CO2 + UMP  (cytosol)
   Genes: 869691.4.3387_14.peg

8. dihydroorotic acid (menaquinone-8), EC 1.3.5.2
   (S)-dihydroorotate + Menaquinone 8 => Menaquinol 8 + Orotate  (cytosol)
   Genes: 869691.4.1320_12.peg

9. Uridine Kinase (ATP:Uridine), EC 2.7.1.213, 2.7.1.48
   ATP + Uridine => ADP + H+ + UMP  (cytosol)
   Genes: EC32303_RS19830 or WP_001295424.1 or (EC32303_RS13065 or WP_000808392.1)

10. cytidine kinase (dCTP:Cytidine), EC 2.7.1.48
   Cytidine + dCTP => CMP + dCDP + H+  (cytosol)
   Genes: EC32303_RS19830 or (WP_000808392.1 or EC32303_RS13065)

11. cytidine kinase (dUTP:Cytidine), EC 2.7.1.48
   Cytidine + dUTP => CMP + dUDP + H+  (cytosol)
   Genes: EC32303_RS19830 or (WP_000808392.1 or EC32303_RS13065)

12. cytidine kinase (dATP:Cytidine), EC 2.7.1.48
   Cytidine + dATP => CMP + dADP + H+  (cytosol)
   Genes: EC32303_RS19830 or (EC32303_RS13065 or WP_000808392.1)

13. cytidine kinase (dGTP:Cytidine), EC 2.7.1.48
   Cytidine + dGTP => CMP + dGDP + H+  (cytosol)
   Genes: EC32303_RS19830 or (WP_000808392.1 or EC32303_RS13065)

14. cytidine kinase (dTTP:Cytidine), EC 2.7.1.48
   Cytidine + dTTP => CMP + dTDP + H+  (cytosol)
   Genes: EC32303_RS19830 or (EC32303_RS13065 or WP_000808392.1)

15. uridine kinase (GTP:Uridine), EC 2.7.1.48
   GTP + Uridine => GDP + H+ + UMP  (cytosol)
   Genes: EC32303_RS19830 or WP_001295424.1 or (WP_000808392.1 or EC32303_RS13065)

16. uridine kinase (ITP:Uridine), EC 2.7.1.48
   ITP(3-) + Uridine => H+ + IDP(3-) + UMP  (cytosol)
   Genes: EC32303_RS19830 or WP_001295424.1 or (EC32303_RS13065 or WP_000808392.1)

17. uridine kinase (UTP:Uridine), EC 2.7.1.48
   Uridine + UTP => H+ + UDP + UMP  (cytosol)
   Genes: EC32303_RS19830 or (WP_000808392.1 or EC32303_RS13065)

18. uridine kinase (dCTP:Uridine), EC 2.7.1.48
   dCTP + Uridine => dCDP + H+ + UMP  (cytosol)
   Genes: EC32303_RS19830 or (EC32303_RS13065 or WP_000808392.1)

19. uridine kinase (dUTP:Uridine), EC 2.7.1.48
   dUTP + Uridine => dUDP + H+ + UMP  (cytosol)
   Genes: EC32303_RS19830 or (EC32303_RS13065 or WP_000808392.1)

20. uridine kinase (dATP:Uridine), EC 2.7.1.48
   dATP + Uridine => dADP + H+ + UMP  (cytosol)
   Genes: EC32303_RS19830 or (WP_000808392.1 or EC32303_RS13065)

21. uridine kinase (dGTP:Uridine), EC 2.7.1.48
   dGTP + Uridine => dGDP + H+ + UMP  (cytosol)
   Genes: EC32303_RS19830 or (WP_000808392.1 or EC32303_RS13065)

22. uridine kinase (dTTP:Uridine), EC 2.7.1.48
   dTTP + Uridine => dTDP + H+ + UMP  (cytosol)
   Genes: EC32303_RS19830 or (EC32303_RS13065 or WP_000808392.1)

23. yUMP synthetase, EC 4.2.1.70
   alpha-D-Ribose 5-phosphate + uracil <=> H2O + Pseudouridine 5-phosphate  (cytosol)
   Genes: (EC32303_RS17225 and EC32303_RS10965) or ((EC32303_RS06170 or WP_000846343.1) and (EC32303_RS08710 or WP_000079100.1) and EC32303_RS06415 and EC32303_RS15580 and EC32303_RS09585 and EC32303_RS07005)

Subsystem: Pyrimidine synthesis